KBase model GCF_000299355.1: Pyrimidine metabolism
Organism: Gottschalkia acidurici 9a
37 reactions and 32 genes.
The model file names no subsystems; reactions are grouped by the subsystem or pathway that their identifiers have in BiGG, VMH, KEGG or MetaCyc, so a group may be only a fragment of its pathway.

- ATP + CMP + H+ ⇌ ADP + CDP in the cytosol. ATP:CMP phosphotransferase (EC 2.7.4.14, 2.7.4.25), encoded by CURI_RS07215. KEGG R00512.
- ATP + H+ + dCMP ⇌ ADP + dCDP in the cytosol. ATP:dCMP phosphotransferase (EC 2.7.4.14, 2.7.4.25), encoded by CURI_RS07215. KEGG R01665.
- H2O + dCMP → Phosphate + Deoxycytidine in the cytosol. 2'-Deoxycytidine 5'-monophosphate phosphohydrolase (EC 3.1.3.-, 3.1.3.5), encoded by CURI_RS13415. KEGG R01664.
- H2O + H+ + Deoxycytidine → NH3 + Deoxyuridine in the cytosol. Deoxycytidine aminohydrolase (EC 3.5.4.14, 3.5.4.5), encoded by CURI_RS09060 and CURI_RS03815. KEGG R02485.
- H2O + dUMP ⇌ Phosphate + Deoxyuridine in the cytosol. 2'-Deoxyuridine 5'-monophosphate phosphohydrolase (EC 3.1.3.5), encoded by CURI_RS13415. KEGG R02102.
- Phosphate + Deoxyuridine ⇌ Uracil + deoxyribose-1-phosphate in the cytosol. deoxyuridine:orthophosphate 2-deoxy-D-ribosyltransferase (EC 2.4.2.1, 2.4.2.23, 2.4.2.3), encoded by CURI_RS07070 or CURI_RS07075. KEGG R02484.
- Uracil + ribose-5-phosphate → H2O + Pseudouridine 5'-phosphate in the cytosol. uracil hydro-lyase (adding D-ribose 5-phosphate;pseudouridine-5'-phosphate-forming) (EC 3.2.-.-, 4.2.1.70), encoded by (CURI_RS07770 and CURI_RS03290 and CURI_RS11155) or (CURI_RS05405 and CURI_RS07185 and CURI_RS04895 and CURI_RS08480 and CURI_RS05385). KEGG R01055.
- Uracil + PRPP → PPi + H+ + UMP in the cytosol. UMP:diphosphate phospho-alpha-D-ribosyltransferase (EC 2.4.2.9), encoded by CURI_RS00960 and CURI_RS08475. KEGG R00966.
- H2O + UMP → Phosphate + Uridine in the cytosol. Uridine 5'-monophosphate phosphohydrolase (EC 3.1.3.5), encoded by CURI_RS13415. KEGG R00963.
- Phosphate + Uridine ⇌ Uracil + Ribose 1-phosphate in the cytosol. Uridine:phosphate alpha-D-ribosyltransferase (EC 2.4.2.2, 2.4.2.3), encoded by CURI_RS07075. KEGG R01876.
- Phosphate + Cytidine ⇌ Cytosine + Ribose 1-phosphate in the cytosol. Cytidine:orthophosphate alpha-D-ribosyltransferase (EC 2.4.2.2), encoded by CURI_RS07075. KEGG R02296.
- H2O + H+ + Cytosine → NH3 + Uracil in the cytosol. Cytosine aminohydrolase (EC 3.5.4.1), encoded by CURI_RS04235 and CURI_RS02790 and CURI_RS02505. KEGG R00974.
- GTP + Uridine ⇌ GDP + H+ + UMP in the cytosol. GTP:uridine 5'-phosphotransferase (EC 2.7.1.48), encoded by CURI_RS09200. KEGG R00968.
- ATP + Uridine ⇌ ADP + H+ + UMP in the cytosol. ATP:uridine 5'-phosphotransferase (EC 2.7.1.48), encoded by CURI_RS09200. KEGG R00964.
- ITP + Uridine ⇌ H+ + IDP + UMP in the cytosol. ITP:uridine 5'-phosphotransferase (EC 2.7.1.48), encoded by CURI_RS09200. KEGG R00970.
- ITP + Cytidine ⇌ CMP + H+ + IDP in the cytosol. ITP:cytidine 5'-phosphotransferase (EC 2.7.1.48), encoded by CURI_RS07215. KEGG R00962.
- ATP + H+ + UMP → ADP + UDP in the cytosol. ATP:UMP phosphotransferase (EC 2.7.4.14, 2.7.4.22, 2.7.4.4), no gene assigned. KEGG R00158.
- H2O + H+ + dCMP → NH3 + dUMP in the cytosol. dCMP aminohydrolase (EC 3.5.4.12), encoded by CURI_RS00965. KEGG R01663.
- 5-10-Methylenetetrahydrofolate + dUMP → dTMP + Dihydrofolate in the cytosol. 5,10-Methylenetetrahydrofolate:dUMP C-methyltransferase (EC 2.1.1.45), no gene assigned. KEGG R02101.
- H2O + dTMP → Phosphate + Thymidine in the cytosol. Thymidylate 5'-phosphohydrolase (EC 3.1.3.35, 3.1.3.5), encoded by CURI_RS13415. KEGG R01569.
- ATP + H+ + dTMP ⇌ ADP + dTDP in the cytosol. ATP:dTMP phosphotransferase (EC 2.7.4.12, 2.7.4.13, 2.7.4.9), encoded by CURI_RS00540. KEGG R02094.
- PRPP + Orotate → PPi + H+ + Orotidylic acid in the cytosol. Orotidine-5'-phosphate:diphosphate phospho-alpha-D-ribosyl-transferase (EC 2.4.2.10), encoded by CURI_RS03590 and CURI_RS02770. KEGG R01870.
- H+ + Orotidylic acid → CO2 + UMP in the cytosol. orotidine-5'-phosphate carboxy-lyase (UMP-forming) (EC 4.1.1.23), encoded by CURI_RS03575. KEGG R00965.
- H2O + S-Dihydroorotate ⇌ H+ + N-Carbamoyl-L-aspartate in the cytosol. (S)-Dihydroorotate amidohydrolase (EC 3.5.2.3), encoded by CURI_RS03570. KEGG R01993.
- H2O + CMP → Phosphate + Cytidine in the cytosol. Cytidine-5'-monophosphate phosphohydrolase (EC 3.1.3.5, 3.1.3.91), encoded by CURI_RS13415. KEGG R00511.
- GTP + Cytidine ⇌ GDP + CMP + H+ in the cytosol. GTP:cytidine 5'-phosphotransferase (EC 2.7.1.-, 2.7.1.48), encoded by CURI_RS09200. KEGG R00517.
- ATP + Cytidine ⇌ ADP + CMP + H+ in the cytosol. ATP:cytidine 5'-phosphotransferase (EC 2.7.1.-, 2.7.1.213, 2.7.1.48), encoded by CURI_RS09200. KEGG R00513.
- UTP + Cytidine ⇌ UDP + CMP + H+ in the cytosol. UTP:cytidine 5'-phosphotransferase (EC 2.7.1.48), encoded by CURI_RS09200. KEGG R00516.
- H2O + H+ + Cytidine → NH3 + Uridine in the cytosol. Cytidine aminohydrolase (EC 3.5.4.5), encoded by CURI_RS09060 and CURI_RS03815. KEGG R01878.
- H2O + H+ + 5-Methylcytosine → NH3 + Thymine in the cytosol. 5-Methylcytosine aminohydrolase (EC 3.5.4.1), encoded by CURI_RS04235 and CURI_RS02790 and CURI_RS02505. KEGG R01411.
- H2O + 2 ATP + L-Glutamine + H2CO3 → 2 ADP + Phosphate + L-Glutamate + 2 H+ + Carbamoylphosphate in the cytosol. hydrogen-carbonate:L-glutamine amido-ligase (ADP-forming, carbamate-phosphorylating) (EC 6.3.5.5), encoded by CURI_RS11635 and CURI_RS11630. KEGG R00575.
- L-Aspartate + Carbamoylphosphate → Phosphate + H+ + N-Carbamoyl-L-aspartate in the cytosol. Carbamoyl-phosphate:L-aspartate carbamoyltransferase (EC 2.1.3.2), encoded by CURI_RS03560 or CURI_RS03565. KEGG R01397.
- H2O + CMP → ribose-5-phosphate + Cytosine in the cytosol. Cytidine-5'-monophosphate phosphoribohydrolase (EC 3.2.2.10), no gene assigned. KEGG R00510.
- H2O + ATP + L-Glutamine + UTP → ADP + Phosphate + L-Glutamate + CTP + 2 H+ in the cytosol. UTP:L-glutamine amido-ligase (ADP-forming) (EC 6.3.4.2), no gene assigned. KEGG R00573.
- CTP + trdrd → H2O + dCTP + trdox in the cytosol. 2'-Deoxyuridine 5'-triphosphate:oxydized-thioredoxin 2'-oxidoreductase (EC 1.17.4.2), encoded by CURI_RS08950. KEGG R02022.
- NADPH + H+ + trdox ⇌ NADP + trdrd in the cytosol. NADPH:oxidized-thioredoxin oxidoreductase (EC 1.6.4.5, 1.8.1.9), encoded by CURI_RS05495. KEGG R02016.
- UTP + trdrd → H2O + dUTP + trdox in the cytosol. 2'-Deoxyuridine 5'-triphosphate:oxydized-thioredoxin 2'-oxidoreductase (EC 1.17.4.2), encoded by CURI_RS08950. KEGG R02023.